One subsystem of iCN718 strain model 1096996.4, a genome-scale metabolic model of Acinetobacter baumannii strain 1096996.4: 6 reactions and 5 genes.

1. 8-amino-7-oxononanoate synthase, EC 2.3.1.47
   L-Alanine + H+ + Pimeloyl-CoA ⇌ 8-Amino-7-oxononanoate + CO2 + CoA  (cytosol)
   Genes: ABAYE3003

2. Adenosylmethionine-8-amino-7-oxononanoate transaminase, EC 2.6.1.62
   8-Amino-7-oxononanoate + S-Adenosyl-L-methionine ⇌ S-Adenosyl-4-methylthio-2-oxobutanoate + 7,8-Diaminononanoate  (cytosol)
   Genes: ABAYE3004

3. Dethiobiotin synthase, EC 6.3.3.3
   ATP C10H12N5O13P3 + CO2 + 7,8-Diaminononanoate → ADP C10H12N5O10P2 + Dethiobiotin + 3 H+ + Phosphate  (cytosol)
   Genes: ABAYE3001

4. Biotin synthase, EC 2.8.1.6
   Dethiobiotin + 2 Sulfur → Biotin + Hydrogen sulfide  (cytosol)
   Genes: ABAYE2129

5. Biotin acetyl CoA carboxylase ligase, EC 6.2.1.11, 6.3.4.10, 6.3.4.11
   ATP C10H12N5O13P3 + Biotin + H+ → Biotinyl 5 AMP C20H27N7O9PS + Diphosphate  (cytosol)
   Genes: ABAYE3015

6. BACCL2
   Apo carboxylase + Biotinyl 5 AMP C20H27N7O9PS + Holo carboxylase → AMP C10H12N5O7P  (cytosol)
   Genes: ABAYE3015

Subsystem: Biotin metabolism